Core_model_1_0_0_alpha (Subasree514/Flux_Simulations): argininebiosynthesisIII, ornithinebiosynthesis, argininebiosynthesisII(acetylcycle)
Organism: an organism or community that the file does not name
3 reactions.

- ACETYL-GLU + ATP => N-ACETYL-GLUTAMYL-P + ADP in the plastid. ACETYLGLUTKIN-RXN:Acetylglutamate kinase (EC 2.7.2.8), no gene assigned.
- H+ + N-ACETYL-GLUTAMYL-P + NADPH => NADP + Pi + N-acetyl-L-glutamate 5-semialdehyde in the plastid. N-ACETYLGLUTPREDUCT-RXN:N-acetyl-γ-glutamyl-phosphate reductase (EC 1.2.1.38), no gene assigned.
- L-Glutamate + N-acetyl-L-glutamate 5-semialdehyde => N-ALPHA-ACETYLORNITHINE + 2-KETOGLUTARATE in the plastid. ACETYLORNTRANSAM-RXN:Acetylornithine aminotransferase (EC 2.6.1.11), no gene assigned.